A KEGG organism pathway
Organism: Helicobacter pylori oki102 (Prokaryotes > Bacteria > Campylobacterota > Helicobacter)
Genes are placed on KEGG's reference pathway by orthology. The organism may not use every step.

[Interactions and regulation (reference wiring, genes placed by orthology)]
- HPOKI102_03040 [moaD] activates HPOKI102_03045 [MOCS2B].

[Genes]
- HPOKI102_01405: cysteine desulfarase [K04487; EC 2.8.1.7]
- HPOKI102_00090: ATP-binding protein [K00566; EC 2.8.1.13]
- HPOKI102_07055: thiouridylase [K00566; EC 2.8.1.13]
- HPOKI102_03045: molybdenum cofactor biosynthesis protein MoaE [K03635; EC 2.8.1.12]
- HPOKI102_03200: molybdenum cofactor biosynthesis protein MoeA [K03639; EC 4.1.99.22]
- HPOKI102_03040: molybdenum cofactor biosynthesis protein MoaD [K03636]
- HPOKI102_03055: molybdenum cofactor biosynthesis protein C [K03637; EC 4.6.1.17]
- HPOKI102_03050: molybdopterin adenylyltransferase [K03831; EC 2.7.7.75]

Name of this pathway: Sulfur relay system - Helicobacter pylori oki102
KEGG pathway hpyb04122
Class: Genetic Information Processing > Folding, sorting and degradation
